Path2Models BMID000000142655: N-Glycan biosynthesis
Organism: Bacillus amyloliquefaciens subsp. plantarum YAU B9601-Y2
1 reaction and 1 gene.
The model assigns no subsystems; reactions are grouped by the KEGG pathway of their KEGG reaction, so a group may be only a fragment of its pathway. Arrows are two-way because the pipeline did not curate directions.

1. GDPmannose:dolichyl-phosphate O-beta-D-mannosyltransferase, EC 2.4.1.83
   H(+) + GDP-alpha-D-mannose + Dolichyl phosphate ⇌ Dolichyl phosphate D-mannose + GDP(2-)  (intracellular)
   Genes: BANAU_1209